bin.2.orig (franciscozorrilla/metaGEM): Transport, Inner Membrane
Organism: an organism or community that the file does not name
57 reactions and 13 genes.
The model file names no subsystems; reactions are grouped by the subsystem or pathway that their identifiers have in BiGG, VMH, KEGG or MetaCyc, so a group may be only a fragment of its pathway.

- 1,2-Diacyl-sn-glycerol (didodecanoyl, n-C12:0) [periplasm] -> 1,2-Diacyl-sn-glycerol (didodecanoyl, n-C12:0) [cytosol]. 1,2 diacylglycerol transport via flipping (periplasm to cytoplasm, n-C12:0), no gene assigned.
- 1,2-Diacyl-sn-glycerol (ditetradecanoyl, n-C14:0) [periplasm] -> 1,2-Diacyl-sn-glycerol (ditetradecanoyl, n-C14:0) [cytosol]. 1,2 diacylglycerol transport via flipping (periplasm to cytoplasm, n-C14:0), no gene assigned.
- 1,2-Diacyl-sn-glycerol (ditetradec-7-enoyl, n-C14:1) [periplasm] -> 1,2-Diacyl-sn-glycerol (ditetradec-7-enoyl, n-C14:1) [cytosol]. 1,2 diacylglycerol transport via flipping (periplasm to cytoplasm, n-C14:1), no gene assigned.
- 1,2-Diacyl-sn-glycerol (dihexadecanoyl, n-C16:0) [periplasm] -> 1,2-Diacyl-sn-glycerol (dihexadecanoyl, n-C16:0) [cytosol]. 1,2 diacylglycerol transport via flipping (periplasm to cytoplasm, n-C16:0), no gene assigned.
- 1,2-Diacyl-sn-glycerol (dioctadecanoyl, n-C18:0) [periplasm] -> 1,2-Diacyl-sn-glycerol (dioctadecanoyl, n-C18:0) [cytosol]. 1,2 diacylglycerol transport via flipping (periplasm to cytoplasm, n-C18:0), no gene assigned.
- 1,2-Diacyl-sn-glycerol (dioctadec-11-enoyl, n-C18:1) [periplasm] -> 1,2-Diacyl-sn-glycerol (dioctadec-11-enoyl, n-C18:1) [cytosol]. 1,2 diacylglycerol transport via flipping (periplasm to cytoplasm, n-C18:1), no gene assigned.
- 2-Acyl-sn-glycero-3-phosphoethanolamine (n-C12:0) [periplasm] -> 2-Acyl-sn-glycero-3-phosphoethanolamine (n-C12:0) [cytosol]. 2-Acyl-sn-glycero-3-phosphoethanolamine (n-C12:0) transporter via facilitated diffusion (periplasm), no gene assigned.
- 2-Acyl-sn-glycero-3-phosphoethanolamine (n-C14:0) [periplasm] -> 2-Acyl-sn-glycero-3-phosphoethanolamine (n-C14:0) [cytosol]. 2-Acyl-sn-glycero-3-phosphoethanolamine (n-C14:0) transporter via facilitated diffusion (periplasm), no gene assigned.
- 2-Acyl-sn-glycero-3-phosphoethanolamine (n-C14:1) [periplasm] -> 2-Acyl-sn-glycero-3-phosphoethanolamine (n-C14:1) [cytosol]. 2-Acyl-sn-glycero-3-phosphoethanolamine (n-C14:1) transporter via facilitated diffusion (periplasm), no gene assigned.
- 2-Acyl-sn-glycero-3-phosphoethanolamine (n-C16:0) [periplasm] -> 2-Acyl-sn-glycero-3-phosphoethanolamine (n-C16:0) [cytosol]. 2-Acyl-sn-glycero-3-phosphoethanolamine (n-C16:0) transporter via facilitated diffusion (periplasm), no gene assigned.
- 2-Acyl-sn-glycero-3-phosphoethanolamine (n-C18:0) [periplasm] -> 2-Acyl-sn-glycero-3-phosphoethanolamine (n-C18:0) [cytosol]. 2-Acyl-sn-glycero-3-phosphoethanolamine (n-C18:0) transporter via facilitated diffusion (periplasm), no gene assigned.
- 2-Acyl-sn-glycero-3-phosphoethanolamine (n-C18:1) [periplasm] -> 2-Acyl-sn-glycero-3-phosphoethanolamine (n-C18:1) [cytosol]. 2-Acyl-sn-glycero-3-phosphoethanolamine (n-C18:1) transporter via facilitated diffusion (periplasm), no gene assigned.
- 3-Hydroxypropanoate [cytosol] + H+ [cytosol] -> 3-Hydroxypropanoate [periplasm] + H+ [periplasm]. 3-hydroxypropionate transport via proton symport (periplasm), no gene assigned.
- Phosphoenolpyruvate [cytosol] + N-Acetyl-D-glucosamine [periplasm] -> N-Acetyl-D-glucosamine 6-phosphate [cytosol] + Pyruvate [cytosol]. N-Acetyl-D-glucosamine transport via PEP:Pyr PTS  (periplasm), encoded by NODE_1011_length_3402_cov_2_155961.
- Adenine [periplasm] + H+ [periplasm] <-> Adenine [cytosol] + H+ [cytosol]. Adenine transport via proton symport (reversible) (periplasm), encoded by NODE_3365_length_1634_cov_2_024066.
- ATP [cytosol] + H2O [cytosol] + Cu2+ [periplasm] -> ADP [cytosol] + Cu2+ [cytosol] + H+ [cytosol] + Phosphate [cytosol]. Copper transport via ABC system (periplasm) (EC 3.6.3.4), encoded by NODE_4387_length_1407_cov_2_127959 and NODE_6708_length_1121_cov_2_051595.
- H+ [periplasm] + D Arabinose [cytosol] -> H+ [cytosol] + D Arabinose [periplasm]. D-arabinose transport via proton antiport (periplasm), no gene assigned.
- Phosphoenolpyruvate [cytosol] + D-Fructose [periplasm] -> D-Fructose 6-phosphate [cytosol] + Pyruvate [cytosol]. Fructose transport via PEP:Pyr PTS (f6p generating) (periplasm), encoded by NODE_1011_length_3402_cov_2_155961.
- Phosphoenolpyruvate [cytosol] + D-Fructose [periplasm] -> D-Fructose 1-phosphate [cytosol] + Pyruvate [cytosol]. D-fructose transport via PEP:Pyr PTS (periplasm), encoded by NODE_1011_length_3402_cov_2_155961.
- Phosphoenolpyruvate [cytosol] + D-Glucose [periplasm] -> D-Glucose 6-phosphate [cytosol] + Pyruvate [cytosol]. D-glucose transport via PEP:Pyr PTS (periplasm), encoded by NODE_1011_length_3402_cov_2_155961.
- L-Glutamate [periplasm] + Sodium [periplasm] -> L-Glutamate [cytosol] + Sodium [cytosol]. Na+/glutamate symport (periplasm), encoded by NODE_1574_length_2583_cov_2_250000.
- Glycerol [cytosol] <-> Glycerol [periplasm]. Glycerol transport via channel (periplasm), spontaneous (no gene).
- H2O [periplasm] <-> H2O [cytosol]. H2O transport via diffusion (periplasm), spontaneous (no gene).
- ATP [cytosol] + H2O [cytosol] + L-Isoleucine [periplasm] -> ADP [cytosol] + H+ [cytosol] + L-Isoleucine [cytosol] + Phosphate [cytosol]. L-isoleucine transport via ABC system (periplasm), encoded by NODE_5171_length_1289_cov_2_121556.
- ATP [cytosol] + H2O [cytosol] + L-Leucine [periplasm] -> ADP [cytosol] + H+ [cytosol] + L-Leucine [cytosol] + Phosphate [cytosol]. L-leucine transport via ABC system (periplasm), encoded by NODE_5171_length_1289_cov_2_121556.
- ATP [cytosol] + H2O [cytosol] + Maltohexaose [periplasm] -> ADP [cytosol] + H+ [cytosol] + Maltohexaose [cytosol] + Phosphate [cytosol]. Maltohexaose transport via ABC system (periplasm), no gene assigned.
- ATP [cytosol] + H2O [cytosol] + 1,2-didodecanoyl-sn-glycerol 3-phosphate [cytosol] -> ADP [cytosol] + H+ [cytosol] + Phosphate [cytosol] + 1,2-didodecanoyl-sn-glycerol 3-phosphate [periplasm]. Phosphatidate transport via ABC system (n-C12:0, periplasm), encoded by NODE_3602_length_1573_cov_2_263505.
- ATP [cytosol] + H2O [cytosol] + 1,2-ditetradecanoyl-sn-glycerol 3-phosphate [cytosol] -> ADP [cytosol] + H+ [cytosol] + Phosphate [cytosol] + 1,2-ditetradecanoyl-sn-glycerol 3-phosphate [periplasm]. Phosphatidate transport via ABC system (n-C14:0, periplasm), encoded by NODE_3602_length_1573_cov_2_263505.
- ATP [cytosol] + H2O [cytosol] + 1,2-ditetradec-7-enoyl-sn-glycerol 3-phosphate [cytosol] -> ADP [cytosol] + H+ [cytosol] + Phosphate [cytosol] + 1,2-ditetradec-7-enoyl-sn-glycerol 3-phosphate [periplasm]. Phosphatidate transport via ABC system (n-C14:1, periplasm), encoded by NODE_3602_length_1573_cov_2_263505.
- ATP [cytosol] + H2O [cytosol] + 1,2-dihexadecanoyl-sn-glycerol 3-phosphate [cytosol] -> ADP [cytosol] + H+ [cytosol] + Phosphate [cytosol] + 1,2-dihexadecanoyl-sn-glycerol 3-phosphate [periplasm]. Phosphatidate transport via ABC system (n-C16:0, periplasm), encoded by NODE_3602_length_1573_cov_2_263505.
- ATP [cytosol] + H2O [cytosol] + 1,2-dioctadecanoyl-sn-glycerol 3-phosphate [cytosol] -> ADP [cytosol] + H+ [cytosol] + Phosphate [cytosol] + 1,2-dioctadecanoyl-sn-glycerol 3-phosphate [periplasm]. Phosphatidate transport via ABC system (n-C18:0, periplasm), encoded by NODE_3602_length_1573_cov_2_263505.
- ATP [cytosol] + H2O [cytosol] + 1,2-dioctadec-11-enoyl-sn-glycerol 3-phosphate [cytosol] -> ADP [cytosol] + H+ [cytosol] + Phosphate [cytosol] + 1,2-dioctadec-11-enoyl-sn-glycerol 3-phosphate [periplasm]. Phosphatidate transport via ABC system (n-C18:1, periplasm), encoded by NODE_3602_length_1573_cov_2_263505.
- ATP [cytosol] + H2O [cytosol] + Phosphatidylethanolamine (didodecanoyl, n-C12:0) [cytosol] -> ADP [cytosol] + H+ [cytosol] + Phosphate [cytosol] + Phosphatidylethanolamine (didodecanoyl, n-C12:0) [periplasm]. Phosphatidylethanolamine transport via ABC system (n-C12:0, periplasm), encoded by NODE_3602_length_1573_cov_2_263505.
- ATP [cytosol] + H2O [cytosol] + Phosphatidylethanolamine (ditetradecanoyl, n-C14:0) [cytosol] -> ADP [cytosol] + H+ [cytosol] + Phosphate [cytosol] + Phosphatidylethanolamine (ditetradecanoyl, n-C14:0) [periplasm]. Phosphatidylethanolamine transport via ABC system (n-C14:0, periplasm), encoded by NODE_3602_length_1573_cov_2_263505.
- ATP [cytosol] + H2O [cytosol] + Phosphatidylethanolamine (ditetradec-7-enoyl, n-C14:1) [cytosol] -> ADP [cytosol] + H+ [cytosol] + Phosphate [cytosol] + Phosphatidylethanolamine (ditetradec-7-enoyl, n-C14:1) [periplasm]. Phosphatidylethanolamine transport via ABC system (n-C14:1, periplasm), encoded by NODE_3602_length_1573_cov_2_263505.
- ATP [cytosol] + H2O [cytosol] + Phosphatidylethanolamine (dihexadecanoyl, n-C16:0) [cytosol] -> ADP [cytosol] + H+ [cytosol] + Phosphate [cytosol] + Phosphatidylethanolamine (dihexadecanoyl, n-C16:0) [periplasm]. Phosphatidylethanolamine transport via ABC system (n-C16:0, periplasm), encoded by NODE_3602_length_1573_cov_2_263505.
- ATP [cytosol] + H2O [cytosol] + Phosphatidylethanolamine (dioctadecanoyl, n-C18:0) [cytosol] -> ADP [cytosol] + H+ [cytosol] + Phosphate [cytosol] + Phosphatidylethanolamine (dioctadecanoyl, n-C18:0) [periplasm]. Phosphatidylethanolamine transport via ABC system (n-C18:0, periplasm), encoded by NODE_3602_length_1573_cov_2_263505.
- ATP [cytosol] + H2O [cytosol] + Phosphatidylethanolamine (dioctadec-11-enoyl, n-C18:1) [cytosol] -> ADP [cytosol] + H+ [cytosol] + Phosphate [cytosol] + Phosphatidylethanolamine (dioctadec-11-enoyl, n-C18:1) [periplasm]. Phosphatidylethanolamine transport via ABC system (n-C18:1, periplasm), encoded by NODE_3602_length_1573_cov_2_263505.
- ATP [cytosol] + H2O [cytosol] + Phosphatidylglycerol (didodecanoyl, n-C12:0) [cytosol] -> ADP [cytosol] + H+ [cytosol] + Phosphate [cytosol] + Phosphatidylglycerol (didodecanoyl, n-C12:0) [periplasm]. Phosphatidylglycerol transport via ABC system (n-C12:0, periplasm), encoded by NODE_3602_length_1573_cov_2_263505.
- ATP [cytosol] + H2O [cytosol] + Phosphatidylglycerol (ditetradecanoyl, n-C14:0) [cytosol] -> ADP [cytosol] + H+ [cytosol] + Phosphate [cytosol] + Phosphatidylglycerol (ditetradecanoyl, n-C14:0) [periplasm]. Phosphatidylglycerol transport via ABC system (n-C14:0, periplasm), encoded by NODE_3602_length_1573_cov_2_263505.
- ATP [cytosol] + H2O [cytosol] + Phosphatidylglycerol (dihexadecanoyl, n-C16:0) [cytosol] -> ADP [cytosol] + H+ [cytosol] + Phosphate [cytosol] + Phosphatidylglycerol (dihexadecanoyl, n-C16:0) [periplasm]. Phosphatidylglycerol transport via ABC system (n-C16:0, periplasm), encoded by NODE_3602_length_1573_cov_2_263505.
- ATP [cytosol] + H2O [cytosol] + Phosphatidylglycerol (dioctadecanoyl, n-C18:0) [cytosol] -> ADP [cytosol] + H+ [cytosol] + Phosphate [cytosol] + Phosphatidylglycerol (dioctadecanoyl, n-C18:0) [periplasm]. Phosphatidylglycerol transport via ABC system (n-C18:0, periplasm), encoded by NODE_3602_length_1573_cov_2_263505.
- ATP [cytosol] + H2O [cytosol] + Protoheme [cytosol] -> ADP [cytosol] + H+ [cytosol] + Phosphate [cytosol] + Protoheme [periplasm]. Protoheme transport via ABC system (periplasm) (EC 3.6.3.41), encoded by NODE_1415_length_2755_cov_1_683333.
- ATP [cytosol] + H2O [cytosol] + Sulfite [periplasm] -> ADP [cytosol] + H+ [cytosol] + Phosphate [cytosol] + Sulfite [cytosol]. Sulfite transport via ABC system (periplasm), encoded by NODE_1430_length_2733_cov_2_356609.
- ATP [cytosol] + H2O [cytosol] + L-Valine [periplasm] -> ADP [cytosol] + H+ [cytosol] + Phosphate [cytosol] + L-Valine [cytosol]. L-valine transport via ABC system (periplasm), encoded by NODE_5171_length_1289_cov_2_121556.
- H+ [periplasm] + L-Valine [periplasm] <-> H+ [cytosol] + L-Valine [cytosol]. L-valine reversible transport via proton symport (periplasm), encoded by NODE_2209_length_2103_cov_1_998047.
- Co2+ [cytosol] + H+ [periplasm] + Potassium [periplasm] -> H+ [cytosol] + Potassium [cytosol] + Co2+ [periplasm]. Cobalt transport out via proton antiporter (periplasm), encoded by NODE_1178_length_3063_cov_2_237035.
- Potassium [cytosol] + Ammonium [periplasm] -> Ammonium [cytosol] + Potassium [periplasm]. Ammonium transport out via K+ antiport (periplasm), no gene assigned.
- Fe2+ [cytosol] + H+ [periplasm] + Potassium [periplasm] -> H+ [cytosol] + Potassium [cytosol] + Fe2+ [periplasm]. Iron(II) transport out via antiport (periplasm), encoded by NODE_1178_length_3063_cov_2_237035.
- Nickel [cytosol] + H+ [periplasm] + Potassium [periplasm] -> H+ [cytosol] + Potassium [cytosol] + Nickel [periplasm]. Nickel transport out via antiport (periplasm), encoded by NODE_1178_length_3063_cov_2_237035.
- Zinc [cytosol] + H+ [periplasm] + Potassium [periplasm] -> H+ [cytosol] + Potassium [cytosol] + Zinc [periplasm]. Zinc transport out via antiport (periplasm), encoded by NODE_1178_length_3063_cov_2_237035.
- ATP [cytosol] + H2O [cytosol] + Chromate [periplasm] -> ADP [cytosol] + H+ [cytosol] + Phosphate [cytosol] + Chromate [cytosol]. Chromate transport via ABC system (periplasm), encoded by NODE_1430_length_2733_cov_2_356609.
- H+ [periplasm] + Chromate [cytosol] -> H+ [cytosol] + Chromate [periplasm]. Chromate transport out via proton antiport (cytoplasm to periplasm), no gene assigned.
- H+ [periplasm] + Melibiose [periplasm] -> H+ [cytosol] + Melibiose [cytosol]. Melibiose transport in via symport (periplasm), encoded by NODE_1822_length_2362_cov_1_646727.
- Melibiose [cytosol] + H+ [periplasm] -> H+ [cytosol] + Melibiose [periplasm]. Melibiose transport in via antiport (periplasm), no gene assigned.
- ATP [cytosol] + H2O [cytosol] + Spermidine [periplasm] -> ADP [cytosol] + H+ [cytosol] + Phosphate [cytosol] + Spermidine [cytosol]. Spermidine transport via ABC system (periplasm) (EC 3.6.3.31), encoded by NODE_7290_length_1076_cov_2_063663.
- Spermidine [cytosol] + H+ [periplasm] -> H+ [cytosol] + Spermidine [periplasm]. Spermidine transport out via proton antiport (periplasm), no gene assigned.

Genes: NODE_1011_length_3402_cov_2_155961, NODE_3365_length_1634_cov_2_024066, NODE_1178_length_3063_cov_2_237035, NODE_1430_length_2733_cov_2_356609, NODE_4387_length_1407_cov_2_127959, NODE_6708_length_1121_cov_2_051595, NODE_1574_length_2583_cov_2_250000, NODE_5171_length_1289_cov_2_121556, NODE_1822_length_2362_cov_1_646727, NODE_3602_length_1573_cov_2_263505, NODE_1415_length_2755_cov_1_683333, NODE_7290_length_1076_cov_2_063663, NODE_2209_length_2103_cov_1_998047